SRR9274967.asm1 (Gibbons-Lab/2021_microbiome_course_data): Tyrosine, Tryptophan, and Phenylalanine Metabolism
Organism: an organism or community that the file does not name
21 reactions and 24 genes.
The model file names no subsystems; reactions are grouped by the subsystem or pathway that their identifiers have in BiGG, VMH, KEGG or MetaCyc, so a group may be only a fragment of its pathway.

1. Aldehyde dehydrogenase  indole 3 acetaldehyde  NADP, EC 1.2.1.5
   H2O + Indole 3 acetaldehyde + NADP+ → 2 H+ + Indole 3 acetate + NADPH  (cytosol)
   Genes: k141_37_165

2. 3-deoxy-D-arabino-heptulosonate 7-phosphate synthetase, EC 2.5.1.54
   D-Erythrose 4-phosphate + H2O + Phosphoenolpyruvate → 2-Dehydro-3-deoxy-D-arabino-heptonate 7-phosphate + Phosphate  (cytosol)
   Genes: k141_3_172 or k141_3_173

3. 3-dehydroquinate synthase, EC 4.2.3.4
   2-Dehydro-3-deoxy-D-arabino-heptonate 7-phosphate → 3-Dehydroquinate + Phosphate  (cytosol)
   Genes: k141_56_58

4. 3-dehydroquinate dehydratase, irreversible, EC 4.2.1.10
   3-Dehydroquinate → 3-Dehydroshikimate + H2O  (cytosol)
   Genes: k141_40_39 or k141_56_58 or k141_56_59

5. Shikimate dehydrogenase, EC 1.1.1.25, 1.1.1.282
   3-Dehydroshikimate + H+ + NADPH ⇌ NADP+ + Shikimate  (cytosol)
   Genes: k141_56_58 or k141_62_131

6. Shikimate kinase, EC 2.7.1.71
   ATP + Shikimate → ADP + H+ + Shikimate 5-phosphate  (cytosol)
   Genes: k141_56_58

7. 3-phosphoshikimate 1-carboxyvinyltransferase, EC 2.5.1.19
   Phosphoenolpyruvate + Shikimate 5-phosphate ⇌ 5-O-(1-Carboxyvinyl)-3-phosphoshikimate + Phosphate  (cytosol)
   Genes: k141_37_15 or k141_56_58

8. Chorismate synthase, EC 4.2.3.5
   5-O-(1-Carboxyvinyl)-3-phosphoshikimate → Chorismate + Phosphate  (cytosol)
   Genes: k141_56_57

9. Anthranilate synthase, EC 4.1.3.27
   Chorismate + L-Glutamine → Anthranilate + L-Glutamate + H+ + Pyruvate  (cytosol)
   Genes: k141_19_49 or k141_2_93 or (k141_19_49 and k141_2_93) or (k141_19_49 and k141_34_20)

10. Anthranilate phosphoribosyltransferase, EC 2.4.2.18
   Anthranilate + 5-Phospho-alpha-D-ribose 1-diphosphate → Diphosphate + N-(5-Phospho-D-ribosyl)anthranilate  (cytosol)
   Genes: k141_19_49 or k141_2_93 or k141_34_20

11. Phosphoribosylanthranilate isomerase (irreversible), EC 5.3.1.24
   N-(5-Phospho-D-ribosyl)anthranilate → 1-(2-Carboxyphenylamino)-1-deoxy-D-ribulose 5-phosphate  (cytosol)
   Genes: k141_34_152

12. Indole-3-glycerol-phosphate synthase, EC 4.1.1.48
   1-(2-Carboxyphenylamino)-1-deoxy-D-ribulose 5-phosphate + H+ → C'-(3-Indolyl)-glycerol 3-phosphate + CO2 + H2O  (cytosol)
   Genes: k141_2_93 or k141_62_78

13. Tryptophan synthase (indoleglycerol phosphate), EC 4.2.1.20
   C'-(3-Indolyl)-glycerol 3-phosphate + L-Serine → Glyceraldehyde 3-phosphate + H2O + L-Tryptophan  (cytosol)
   Genes: k141_62_78 or k141_62_79 or (k141_62_78 and k141_62_79)

14. Tryptophan synthase (indoleglycerol phosphate), EC 4.1.2.8, 4.2.1.20
   C'-(3-Indolyl)-glycerol 3-phosphate → Glyceraldehyde 3-phosphate + Indole  (cytosol)
   Genes: k141_62_78 or k141_62_79 or (k141_62_78 and k141_62_79)

15. Tryptophan synthase (indole), EC 4.2.1.122, 4.2.1.20
   Indole + L-Serine → H2O + L-Tryptophan  (cytosol)
   Genes: k141_62_78 or (k141_62_78 and k141_62_79)

16. Phenylalanine transaminase, EC 2.6.1.1, 2.6.1.5, 2.6.1.57, 2.6.1.9
   2-Oxoglutarate + L-Phenylalanine ⇌ L-Glutamate + Phenylpyruvate  (cytosol)
   Genes: k141_2_50 or k141_37_184 or k141_40_5 or k141_46_41 or k141_62_123 or k141_62_29

17. Tyrosine transaminase, EC 2.6.1.1, 2.6.1.5, 2.6.1.57, 2.6.1.9
   2-Oxoglutarate + L-Tyrosine ⇌ 3-(4-Hydroxyphenyl)pyruvate + L-Glutamate  (cytosol)
   Genes: k141_2_50 or k141_40_5 or k141_46_41 or k141_62_123 or k141_62_29

18. Tyrosine transaminase  irreversible, EC 2.6.1.1, 2.6.1.5, 2.6.1.57, 2.6.1.9
   3-(4-Hydroxyphenyl)pyruvate + L-Glutamate → 2-Oxoglutarate + L-Tyrosine  (cytosol)
   Genes: k141_37_184 or k141_40_5

19. Chorismate mutase, EC 5.4.99.5
   Chorismate → Prephenate  (cytosol)
   Genes: k141_3_26

20. Prephenate dehydrogenase, EC 1.3.1.12
   NAD+ + Prephenate → 3-(4-Hydroxyphenyl)pyruvate + CO2 + NADH  (cytosol)
   Genes: k141_34_59 or k141_3_26

21. Prephenate dehydratase, EC 4.2.1.51, 4.2.1.91
   H+ + Prephenate → CO2 + H2O + Phenylpyruvate  (cytosol)
   Genes: k141_34_60